Peptidoglycan biosynthesis in Petroclostridium xylanilyticum
Subsystem of 1792311.0 (lanl/friendlyNets), a genome-scale metabolic model of Petroclostridium xylanilyticum. It holds 7 reactions and 6 genes.
The model file names no subsystems; reactions are grouped by the subsystem or pathway that their identifiers have in BiGG, VMH, KEGG or MetaCyc, so a group may be only a fragment of its pathway.

1. UDP-N-acetylmuramoyl-L-alanyl-D-glutamyl-L-lysine:alanyl-D-alanine (rxn03141_c0), EC 6.3.2.10
   Ala-Ala + UDP-N-acetylmuramoyl-L-alanyl-gamma-D-glutamyl-L-lysine + ATP -> ADP + Phosphate + H+ + UDPMurAc(oyl-L-Ala-D-gamma-Glu-L-Lys-D-Ala-D-Ala)  (cytosol)
   Genes: WP_242965062.1

2. UDPMurAc(oyl-L-Ala-D-gamma-Glu-L-Lys-D-Ala-D-Ala):undecaprenyl-phosphate phospho-N-acetylmuramoyl-pentapeptide-transferase (rxn03903_c0), EC 2.7.8.13
   Undecaprenylphosphate + UDPMurAc(oyl-L-Ala-D-gamma-Glu-L-Lys-D-Ala-D-Ala) <-> MurAc(oyl-L-Ala-D-gamma-Glu-L-Lys-D-Ala-D-Ala)-diphospho- undecaprenol + UMP  (cytosol)
   Genes: WP_198543760.1

3. UDP-N-acetylmuramoyl-L-alanyl-gamma-D-glutamyl-meso-2,6-diaminopimeloyl-D-alanyl-D-alanine:undecaprenyl-phosphate phospho-N-acetylmuramoyl-pentapeptide-transferase (rxn03904_c0), EC 2.7.8.13
   UDP-N-acetylmuramoyl-L-alanyl-D-glutamyl-6-carboxy-L-lysyl-D-alanyl- D-alanine + Undecaprenylphosphate <-> UMP + Undecaprenyl-diphospho-N-acetylmuramoyl-L-alanyl-D-glutamyl-meso-2-6-diaminopimeloyl-D-alanyl-D-alanine  (cytosol)
   Genes: WP_198543760.1

4. UDP-N-acetyl-D-glucosamine:undecaprenyl-diphospho-N-acetylmuramoyl-L-alanyl-gamma-D-glutamyl-meso-2,6-diaminopimeloyl-D-alanyl-D-alanine 4-beta-N-acetylglucosaminlytransferase (rxn03408_c0), EC 2.4.1.227
   UDP-N-acetylglucosamine + Undecaprenyl-diphospho-N-acetylmuramoyl-L-alanyl-D-glutamyl-meso-2-6-diaminopimeloyl-D-alanyl-D-alanine <-> Undecaprenyl-diphospho-N-acetylmuramoyl--N-acetylglucosamine-L-ala-D-glu-meso-2-6-diaminopimeloyl-D-ala-D-ala + UDP  (cytosol)
   Genes: WP_094547568.1

5. UDP-N-acetyl-D-glucosamine:N-acetyl-alpha-D-muramyl(oyl-L-Ala-gamma-D-Glu-L-Lys-D-Ala-D-Ala)-diphosphoundecaprenol 4-beta-N-acetylglucosaminlytransferase (rxn03933_c0), EC 2.4.1.227
   UDP-N-acetylglucosamine + MurAc(oyl-L-Ala-D-gamma-Glu-L-Lys-D-Ala-D-Ala)-diphospho- undecaprenol <-> UDP + Undecaprenyl-diphospho-N-acetylmuramoyl-(N-acetylglucosamine)-L-alanyl-gamma-D-glutamyl-L-lysyl-D-alanyl-D-alanine  (cytosol)
   Genes: WP_094547568.1

6. Undecaprenyl-diphospho-N-acetylmuramoyl-(N-acetylglucosamine)-L-alanyl-gamma-D-glutamyl-L-lysyl-D-alanyl-D-alanine:ammonia ligase (ADP-forming) (rxn03407_c0), EC 6.3.5.-
   Undecaprenyl-diphospho-N-acetylmuramoyl-(N-acetylglucosamine)-L-alanyl-gamma-D-glutamyl-L-lysyl-D-alanyl-D-alanine + ATP + NH3 -> Undecaprenyl-diphospho-N-acetylmuramoyl-(N-acetylglucosamine)-L-alanyl-D-isoglutaminyl-L-lysyl-D-alanyl-D-alanine + ADP + Phosphate + H+  (cytosol)
   Genes: WP_094551848.1

7. Undecaprenyl-diphosphate phosphohydrolase (rxn03901_c0), EC 3.6.1.27
   H2O + Bactoprenyl diphosphate -> Phosphate + 2 H+ + Undecaprenylphosphate  (cytosol)
   Genes: WP_094547324.1 or WP_094549914.1

Genes: WP_094547568.1, WP_198543760.1, WP_094551848.1, WP_242965062.1, WP_094547324.1, WP_094549914.1